Cardiolipin Biosynthesis CL(14:0/16:0/16:0/18:1(11Z)) (SMP0096527, PW097550)

Organism: Drosophila melanogaster
Category: Metabolic

Summary
Cardiolipin (CL) is an important component of the inner mitochondrial membrane where it constitutes about 20% of the total lipid composition. It is essential for the optimal function of numerous enzymes that are involved in mitochondrial energy metabolism (Wikipedia). Cardiolipin biosynthesis occurs mainly in the mitochondria, but there also exists an alternative synthesis route for CDP-diacylglycerol that takes place in the endoplasmic reticulum. This second route may supplement this pathway. All membrane-localized enzymes are coloured dark green in the image. First, dihydroxyacetone phosphate (or glycerone phosphate) from glycolysis is used by the cytosolic enzyme glycerol-3-phosphate dehydrogenase [NAD(+)] to synthesize sn-glycerol 3-phosphate. Second, the mitochondrial outer membrane enzyme glycerol-3-phosphate acyltransferase esterifies an acyl-group to the sn-1 position of sn-glycerol 3-phosphate to form 1-acyl-sn-glycerol 3-phosphate (lysophosphatidic acid or LPA). Third, the enzyme 1-acyl-sn-glycerol-3-phosphate acyltransferase converts LPA into phosphatidic acid (PA or 1,2-diacyl-sn-glycerol 3-phosphate) by esterifying an acyl-group to the sn-2 position of the glycerol backbone. PA is then transferred to the inner mitochondrial membrane to continue cardiolipin synthesis. Fourth, magnesium-dependent phosphatidate cytidylyltransferase catalyzes the conversion of PA into CDP-diacylglycerol. Fifth, CDP-diacylglycerol--glycerol-3-phosphate 3-phosphatidyltransferase synthesizes phosphatidylglycerophosphate (PGP). Sixth, phosphatidylglycerophosphatase and protein-tyrosine phosphatase dephosphorylates PGP to form phosphatidylglycerol (PG). Last, cardiolipin synthase catalyzes the synthesis of cardiolipin by transferring a phosphatidyl group from a second CDP-diacylglycerol to PG. It requires a divalent metal cation cofactor.

Reactions
1. NADH + Dihydroxyacetone phosphate + Hydrogen Ion => NAD + Glycerol 3-phosphate; catalysed by Glycerol-3-phosphate dehydrogenase [NAD(+)], cytoplasmic (Gpdh)
2. Tetradecanoyl-CoA + Glycerol 3-phosphate => Coenzyme A + LPA(14:0/0:0); catalysed by BcDNA.GH07066 (mino)
3. Palmityl-CoA + LPA(14:0/0:0) => Coenzyme A + PA(14:0/16:0); catalysed by 1-acyl-sn-glycerol-3-phosphate acyltransferase (Agpat1)
4. Transport: PA(14:0/16:0) [Mitochondrial Outer Membrane] => PA(14:0/16:0) [Mitochondrial Inner Membrane]
5. Cytidine triphosphate + PA(14:0/16:0) => CDP-DG(14:0/16:0) + Pyrophosphate; catalysed by Phosphatidate cytidylyltransferase (CdsA-RA); EC 2.7.7.41
6. CDP-DG(14:0/16:0) + Glycerol 3-phosphate => PGP(14:0/16:0) + Cytidine monophosphate; catalysed by CDP-diacylglycerol--glycerol-3-phosphate 3-phosphatidyltransferase (PL D); EC 2.7.8.5
7. PGP(14:0/16:0) + Water => PG(14:0/16:0) + Phosphate; catalysed by Phosphatidylglycerophosphatase and protein-tyrosine phosphatase 1 (PTPMT1)
8. CDP-DG(16:0/18:1(11Z)) + PG(14:0/16:0) => Cytidine monophosphate + CL(14:0/16:0/16:0/18:1(11Z)); catalysed by Probable cardiolipin synthase (CMP-forming) (CLS)

Linked pathways
Glycolysis via Dihydroxyacetone phosphate

Proteins
Phosphatidate cytidylyltransferase (CdsA-RA, B6IDT4); BcDNA.GH07066 (mino, Q9Y137); 1-acyl-sn-glycerol-3-phosphate acyltransferase (Agpat1, Q9VYJ4); Glycerol-3-phosphate dehydrogenase [NAD(+)], cytoplasmic (Gpdh, Q9VML0); CDP-diacylglycerol--glycerol-3-phosphate 3-phosphatidyltransferase (PL D, Q9VE36); Phosphatidylglycerophosphatase and protein-tyrosine phosphatase 1 (PTPMT1, Q9VCI6); Probable cardiolipin synthase (CMP-forming) (CLS, Q9VBN4)

Metabolites
CDP-DG(14:0/16:0); CDP-DG(16:0/18:1(11Z)); CL(14:0/16:0/16:0/18:1(11Z)); Coenzyme A; Cytidine monophosphate; Cytidine triphosphate; Dihydroxyacetone phosphate; Glycerol 3-phosphate; Hydrogen Ion; LPA(14:0/0:0); NAD; NADH; PA(14:0/16:0); PG(14:0/16:0); PGP(14:0/16:0); Palmityl-CoA; Phosphate; Pyrophosphate; Tetradecanoyl-CoA; Water

References
PMID 21676256, PMID 22409430